# Biosynthesis of amino acids - Actinomyces massiliensis
KEGG pathway amas01230
Organism: Actinomyces massiliensis (Prokaryotes > Bacteria > Actinomycetota > Actinomyces)
Genes are placed on KEGG's reference pathway by orthology. The organism may not use every step.
Class: Pathway map

[Valine/isoleucine biosynthesis, pyruvate => valine / 2-oxobutanoate => isoleucine (module M00019, complete in this genome)]
Step 1: Pyruvate => (S)-2-Acetolactate. (S)-2-Acetolactate + CO2 <=> 2 Pyruvate (R00226, EC 2.2.1.6). Catalysed by acetolactate synthase I/II/III large subunit: QU670_06085; acetolactate synthase I/III small subunit: ilvN (QU670_06090).
Step 2: (S)-2-Acetolactate <=> 3-Hydroxy-3-methyl-2-oxobutanoic acid (R05071, EC 1.1.1.86). Catalysed by ketol-acid reductoisomerase: ilvC (QU670_06095).
Step 3: 3-Hydroxy-3-methyl-2-oxobutanoic acid => (R)-2,3-Dihydroxy-3-methylbutanoate. (R)-2,3-Dihydroxy-3-methylbutanoate + NADP+ <=> 3-Hydroxy-3-methyl-2-oxobutanoic acid + NADPH + H+ (R04440, EC 1.1.1.86). Catalysed by ketol-acid reductoisomerase: ilvC.
* Alternative to steps 2-3: (S)-2-Acetolactate => (R)-2,3-Dihydroxy-3-methylbutanoate. (R)-2,3-Dihydroxy-3-methylbutanoate + NADP+ <=> (S)-2-Acetolactate + NADPH + H+ (R04439, EC 1.1.1.86). Catalysed by ketol-acid reductoisomerase: ilvC.
Step 4: (R)-2,3-Dihydroxy-3-methylbutanoate => 3-Methyl-2-oxobutanoic acid. (R)-2,3-Dihydroxy-3-methylbutanoate <=> 3-Methyl-2-oxobutanoic acid + H2O (R04441, EC 4.2.1.9). Catalysed by dihydroxy-acid dehydratase: ilvD (QU670_12245).
Step 5: 3-Methyl-2-oxobutanoic acid <=> L-Valine. L-Valine + 2-Oxoglutarate <=> 3-Methyl-2-oxobutanoic acid + L-Glutamate (R01214, EC 2.6.1.42). Catalysed by branched-chain amino acid aminotransferase: QU670_06105.
Step 6: New starting compound: 2-Oxobutanoate => (S)-2-Aceto-2-hydroxybutanoate. Pyruvate + 2-Oxobutanoate <=> (S)-2-Aceto-2-hydroxybutanoate + CO2 (R08648, EC 2.2.1.6). Catalysed by acetolactate synthase I/II/III large subunit: QU670_06085; acetolactate synthase I/III small subunit: ilvN.
Step 7: (S)-2-Aceto-2-hydroxybutanoate <=> (R)-3-Hydroxy-3-methyl-2-oxopentanoate (R05069, EC 1.1.1.86). Catalysed by ketol-acid reductoisomerase: ilvC.
Step 8: (R)-3-Hydroxy-3-methyl-2-oxopentanoate => (R)-2,3-Dihydroxy-3-methylpentanoate. (R)-2,3-Dihydroxy-3-methylpentanoate + NADP+ <=> (R)-3-Hydroxy-3-methyl-2-oxopentanoate + NADPH + H+ (R05068, EC 1.1.1.86). Catalysed by ketol-acid reductoisomerase: ilvC.
Step 9: (R)-2,3-Dihydroxy-3-methylpentanoate => (S)-3-Methyl-2-oxopentanoic acid. (R)-2,3-Dihydroxy-3-methylpentanoate <=> (S)-3-Methyl-2-oxopentanoic acid + H2O (R05070, EC 4.2.1.9). Catalysed by dihydroxy-acid dehydratase: ilvD.
Step 10: (S)-3-Methyl-2-oxopentanoic acid <=> L-Isoleucine. L-Isoleucine + 2-Oxoglutarate <=> (S)-3-Methyl-2-oxopentanoic acid + L-Glutamate (R02199, EC 2.6.1.42). Catalysed by branched-chain amino acid aminotransferase: QU670_06105.

[Lysine biosynthesis, succinyl-DAP pathway, aspartate => lysine (module M00016, complete in this genome)]
Step 1: L-Aspartate => 4-Phospho-L-aspartate. ATP + L-Aspartate <=> ADP + 4-Phospho-L-aspartate (R00480, EC 2.7.2.4). Catalysed by aspartate kinase: QU670_13620.
Step 2: 4-Phospho-L-aspartate => L-Aspartate 4-semialdehyde. L-Aspartate 4-semialdehyde + Orthophosphate + NADP+ <=> 4-Phospho-L-aspartate + NADPH + H+ (R02291, EC 1.2.1.11). Catalysed by aspartate-semialdehyde dehydrogenase: QU670_13615.
Step 3: L-Aspartate 4-semialdehyde => (2S,4S)-4-Hydroxy-2,3,4,5-tetrahydrodipicolinate. L-Aspartate 4-semialdehyde + Pyruvate <=> (2S,4S)-4-Hydroxy-2,3,4,5-tetrahydrodipicolinate + H2O (R10147, EC 4.3.3.7). Catalysed by 4-hydroxy-tetrahydrodipicolinate synthase: dapA (QU670_05530), QU670_06230.
Step 4: (2S,4S)-4-Hydroxy-2,3,4,5-tetrahydrodipicolinate => 2,3,4,5-Tetrahydrodipicolinate. 2,3,4,5-Tetrahydrodipicolinate + NAD+ + H2O <=> (2S,4S)-4-Hydroxy-2,3,4,5-tetrahydrodipicolinate + NADH + H+ (R04198, EC 1.17.1.8). Catalysed by 4-hydroxy-tetrahydrodipicolinate reductase: dapB (QU670_05520). Alternatively: 2,3,4,5-Tetrahydrodipicolinate + NADP+ + H2O <=> (2S,4S)-4-Hydroxy-2,3,4,5-tetrahydrodipicolinate + NADPH + H+ (R04199, EC 1.17.1.8). Catalysed by 4-hydroxy-tetrahydrodipicolinate reductase: dapB.
Step 5: 2,3,4,5-Tetrahydrodipicolinate => N-Succinyl-2-L-amino-6-oxoheptanedioate. Succinyl-CoA + 2,3,4,5-Tetrahydrodipicolinate + H2O <=> CoA + N-Succinyl-2-L-amino-6-oxoheptanedioate (R04365, EC 2.3.1.117). Catalysed by 2,3,4,5-tetrahydropyridine-2,6-dicarboxylate N-succinyltransferase: dapD (QU670_11625).
Step 6: N-Succinyl-2-L-amino-6-oxoheptanedioate => N-Succinyl-LL-2,6-diaminoheptanedioate. N-Succinyl-LL-2,6-diaminoheptanedioate + 2-Oxoglutarate <=> N-Succinyl-2-L-amino-6-oxoheptanedioate + L-Glutamate (R04475, EC 2.6.1.17). Catalysed by acetylornithine/N-succinyldiaminopimelate aminotransferase: QU670_06005.
Step 7: N-Succinyl-LL-2,6-diaminoheptanedioate => LL-2,6-Diaminoheptanedioate. N-Succinyl-LL-2,6-diaminoheptanedioate + H2O <=> Succinate + LL-2,6-Diaminoheptanedioate (R02734, EC 3.5.1.18). Catalysed by succinyl-diaminopimelate desuccinylase: dapE (QU670_04435).
Step 8: LL-2,6-Diaminoheptanedioate <=> meso-2,6-Diaminoheptanedioate (R02735, EC 5.1.1.7). Catalysed by diaminopimelate epimerase: dapF (QU670_06590).
Step 9: meso-2,6-Diaminoheptanedioate => L-Lysine. meso-2,6-Diaminoheptanedioate <=> L-Lysine + CO2 (R00451, EC 4.1.1.20). Catalysed by diaminopimelate decarboxylase: lysA (QU670_10445).

[Methionine biosynthesis, aspartate => homoserine => methionine (module M00017, complete in this genome)]
Step 1: L-Aspartate => 4-Phospho-L-aspartate. Reaction R00480 (QU670_13620), as in step 1 of module M00016.
Step 2: 4-Phospho-L-aspartate => L-Aspartate 4-semialdehyde. Reaction R02291 (QU670_13615), as in step 2 of module M00016.
Step 3: L-Aspartate 4-semialdehyde => L-Homoserine. L-Homoserine + NAD+ <=> L-Aspartate 4-semialdehyde + NADH + H+ (R01773, EC 1.1.1.3). Catalysed by homoserine dehydrogenase: QU670_10435. Alternatively: L-Homoserine + NADP+ <=> L-Aspartate 4-semialdehyde + NADPH + H+ (R01775, EC 1.1.1.3). Catalysed by homoserine dehydrogenase: QU670_10435.
Step 4: L-Homoserine => O-Succinyl-L-homoserine. Succinyl-CoA + L-Homoserine <=> CoA + O-Succinyl-L-homoserine (R01777, EC 2.3.1.46). Catalysed by homoserine O-acetyltransferase/O-succinyltransferase: QU670_02610.
Step 5: O-Succinyl-L-homoserine => L-Cystathionine. O-Succinyl-L-homoserine + L-Cysteine <=> L-Cystathionine + Succinate (R03260, EC 2.5.1.48). Catalysed by cystathionine gamma-synthase: QU670_13905.
Step 6: From the product of step 3: L-Homoserine => O-Phospho-L-homoserine. ATP + L-Homoserine <=> ADP + O-Phospho-L-homoserine (R01771, EC 2.7.1.39). Catalysed by homoserine kinase: thrB (QU670_10430).
Step 7: O-Phospho-L-homoserine => L-Cystathionine. Reaction R13363. No gene is listed for this step.
Step 8: L-Cystathionine => L-Homocysteine. L-Cystathionine + H2O <=> L-Homocysteine + Ammonia + Pyruvate (R01286, EC 4.4.1.13). Catalysed by cysteine-S-conjugate beta-lyase: QU670_13900, QU670_13975.
Step 9: L-Homocysteine => L-Methionine. 5-Methyltetrahydropteroyltri-L-glutamate + L-Homocysteine <=> Tetrahydropteroyltri-L-glutamate + L-Methionine (R04405, EC 2.1.1.14). Catalysed by 5-methyltetrahydropteroyltriglutamate--homocysteine methyltransferase: metE (QU670_12820).

[Histidine biosynthesis, PRPP => histidine (module M00026, complete in this genome)]
Step 1: 5-Phospho-alpha-D-ribose 1-diphosphate => 1-(5-Phospho-D-ribosyl)-ATP. 1-(5-Phospho-D-ribosyl)-ATP + Diphosphate <=> ATP + 5-Phospho-alpha-D-ribose 1-diphosphate (R01071, EC 2.4.2.17). Catalysed by ATP phosphoribosyltransferase: hisG (QU670_08610).
Step 2: 1-(5-Phospho-D-ribosyl)-ATP => Phosphoribosyl-AMP. 1-(5-Phospho-D-ribosyl)-ATP + H2O <=> Phosphoribosyl-AMP + Diphosphate (R04035, EC 3.6.1.31). Catalysed by phosphoribosyl-ATP pyrophosphohydrolase: QU670_08605.
Step 3: Phosphoribosyl-AMP => 5-(5-Phospho-D-ribosylaminoformimino)-1-(5-phosphoribosyl)-imidazole-4-carboxamide. Phosphoribosyl-AMP + H2O <=> 5-(5-Phospho-D-ribosylaminoformimino)-1-(5-phosphoribosyl)-imidazole-4-carboxamide (R04037, EC 3.5.4.19). Catalysed by phosphoribosyl-AMP cyclohydrolase: hisI (QU670_07630).
Step 4: 5-(5-Phospho-D-ribosylaminoformimino)-1-(5-phosphoribosyl)-imidazole-4-carboxamide <=> N-(5'-Phospho-D-1'-ribulosylformimino)-5-amino-1-(5''-phospho-D-ribosyl)-4-imidazolecarboxamide (R04640, EC 5.3.1.16). Catalysed by phosphoribosyl isomerase A: priA (QU670_05850).
Step 5: N-(5'-Phospho-D-1'-ribulosylformimino)-5-amino-1-(5''-phospho-D-ribosyl)-4-imidazolecarboxamide => D-erythro-1-(Imidazol-4-yl)glycerol 3-phosphate. N-(5'-Phospho-D-1'-ribulosylformimino)-5-amino-1-(5''-phospho-D-ribosyl)-4-imidazolecarboxamide + L-Glutamine <=> D-erythro-1-(Imidazol-4-yl)glycerol 3-phosphate + 1-(5'-Phosphoribosyl)-5-amino-4-imidazolecarboxamide + L-Glutamate (R04558, EC 4.3.2.10). Catalysed by imidazole glycerol-phosphate synthase subunit HisF: hisF (QU670_07615); imidazole glycerol-phosphate synthase subunit HisH: hisH (QU670_05845).
Step 6: D-erythro-1-(Imidazol-4-yl)glycerol 3-phosphate => 3-(Imidazol-4-yl)-2-oxopropyl phosphate. D-erythro-1-(Imidazol-4-yl)glycerol 3-phosphate <=> 3-(Imidazol-4-yl)-2-oxopropyl phosphate + H2O (R03457, EC 4.2.1.19). Catalysed by imidazoleglycerol-phosphate dehydratase: hisB (QU670_05835).
Step 7: 3-(Imidazol-4-yl)-2-oxopropyl phosphate => L-Histidinol phosphate. L-Histidinol phosphate + 2-Oxoglutarate <=> 3-(Imidazol-4-yl)-2-oxopropyl phosphate + L-Glutamate (R03243, EC 2.6.1.9). Catalysed by histidinol-phosphate aminotransferase: hisC (QU670_00485), QU670_05830.
Step 8: L-Histidinol phosphate => L-Histidinol. L-Histidinol phosphate + H2O <=> L-Histidinol + Orthophosphate (R03013, EC 3.1.3.15). Catalysed by histidinol-phosphatase: hisN (QU670_10890).
Step 9: L-Histidinol => L-Histidinal. L-Histidinol + NAD+ <=> L-Histidinal + NADH + H+ (R03012, EC 1.1.1.23). Catalysed by histidinol dehydrogenase: hisD (QU670_05795).
Step 10: L-Histidinal => L-Histidine. L-Histidinal + H2O + NAD+ <=> L-Histidine + NADH + H+ (R01163, EC 1.1.1.23). Catalysed by histidinol dehydrogenase: hisD.

[Shikimate pathway, phosphoenolpyruvate + erythrose-4P => chorismate (module M00022, complete in this genome)]
Step 1: Phosphoenolpyruvate + D-Erythrose 4-phosphate => 2-Dehydro-3-deoxy-D-arabino-heptonate 7-phosphate. Phosphoenolpyruvate + D-Erythrose 4-phosphate + H2O <=> 2-Dehydro-3-deoxy-D-arabino-heptonate 7-phosphate + Orthophosphate (R01826, EC 2.5.1.54). Catalysed by 3-deoxy-7-phosphoheptulonate synthase: QU670_04550, QU670_07220.
Step 2: 2-Dehydro-3-deoxy-D-arabino-heptonate 7-phosphate => 3-Dehydroquinate. 2-Dehydro-3-deoxy-D-arabino-heptonate 7-phosphate <=> 3-Dehydroquinate + Orthophosphate (R03083, EC 4.2.3.4). Catalysed by shikimate kinase / 3-dehydroquinate synthase: aroB (QU670_08815).
Step 3: 3-Dehydroquinate => 3-Dehydroshikimate. 3-Dehydroquinate <=> 3-Dehydroshikimate + H2O (R03084, EC 4.2.1.10). Catalysed by 3-dehydroquinate dehydratase I: aroD (QU670_12305).
Step 4: 3-Dehydroshikimate => Shikimate. Shikimate + NADP+ <=> 3-Dehydroshikimate + NADPH + H+ (R02413, EC 1.1.1.25). Catalysed by shikimate dehydrogenase: QU670_13925.
Step 5: Shikimate => Shikimate 3-phosphate. ATP + Shikimate <=> ADP + Shikimate 3-phosphate (R02412, EC 2.7.1.71). Catalysed by shikimate kinase: QU670_08810; shikimate kinase / 3-dehydroquinate synthase: aroB.
Step 6: Shikimate 3-phosphate => 5-O-(1-Carboxyvinyl)-3-phosphoshikimate. Phosphoenolpyruvate + Shikimate 3-phosphate <=> Orthophosphate + 5-O-(1-Carboxyvinyl)-3-phosphoshikimate (R03460, EC 2.5.1.19). Catalysed by 3-phosphoshikimate 1-carboxyvinyltransferase: QU670_10655.
Step 7: 5-O-(1-Carboxyvinyl)-3-phosphoshikimate => Chorismate. 5-O-(1-Carboxyvinyl)-3-phosphoshikimate <=> Chorismate + Orthophosphate (R01714, EC 4.2.3.5). Catalysed by chorismate synthase: aroC (QU670_08820).

[Tryptophan biosynthesis, chorismate => tryptophan (module M00023, complete in this genome)]
Step 1: Chorismate => Anthranilate. Chorismate + Ammonia <=> Anthranilate + Pyruvate + H2O (R00985, EC 4.1.3.27). Catalysed by anthranilate synthase component I: QU670_09460; anthranilate synthase component II: QU670_09465. Alternatively: Chorismate + L-Glutamine <=> Anthranilate + Pyruvate + L-Glutamate (R00986, EC 4.1.3.27). Catalysed by anthranilate synthase component I: QU670_09460; anthranilate synthase component II: QU670_09465.
Step 2: Anthranilate => N-(5-Phospho-D-ribosyl)anthranilate. N-(5-Phospho-D-ribosyl)anthranilate + Diphosphate <=> Anthranilate + 5-Phospho-alpha-D-ribose 1-diphosphate (R01073, EC 2.4.2.18). Catalysed by anthranilate phosphoribosyltransferase: trpD (QU670_09470).
Step 3: N-(5-Phospho-D-ribosyl)anthranilate <=> 1-(2-Carboxyphenylamino)-1-deoxy-D-ribulose 5-phosphate (R03509, EC 5.3.1.24). Catalysed by phosphoribosyl isomerase A: priA.
Step 4: 1-(2-Carboxyphenylamino)-1-deoxy-D-ribulose 5-phosphate => Indoleglycerol phosphate. 1-(2-Carboxyphenylamino)-1-deoxy-D-ribulose 5-phosphate <=> Indoleglycerol phosphate + CO2 + H2O (R03508, EC 4.1.1.48). Catalysed by indole-3-glycerol phosphate synthase: QU670_07635.
Step 5: Indoleglycerol phosphate => L-Tryptophan. L-Serine + Indoleglycerol phosphate <=> L-Tryptophan + D-Glyceraldehyde 3-phosphate + H2O (R02722, EC 4.2.1.20). Catalysed by tryptophan synthase alpha chain: trpA (QU670_09480); tryptophan synthase beta chain: trpB (QU670_09450), trpB (QU670_09475).

[Glycolysis, core module involving three-carbon compounds (module M00002, complete in this genome)]
Step 1: Glycerone phosphate <=> D-Glyceraldehyde 3-phosphate. D-Glyceraldehyde 3-phosphate <=> Glycerone phosphate (R01015, EC 5.3.1.1). Catalysed by triosephosphate isomerase (TIM): tpiA (QU670_08320).
Step 2: D-Glyceraldehyde 3-phosphate <=> 3-Phospho-D-glyceroyl phosphate. D-Glyceraldehyde 3-phosphate + Orthophosphate + NAD+ <=> 3-Phospho-D-glyceroyl phosphate + NADH + H+ (R01061, EC 1.2.1.12). Catalysed by glyceraldehyde 3-phosphate dehydrogenase (phosphorylating): gap (QU670_08310).
Step 3: 3-Phospho-D-glyceroyl phosphate <=> 3-Phospho-D-glycerate. ATP + 3-Phospho-D-glycerate <=> ADP + 3-Phospho-D-glyceroyl phosphate (R01512, EC 2.7.2.3). Catalysed by phosphoglycerate kinase: QU670_08315.
Step 4: 3-Phospho-D-glycerate <=> 2-Phospho-D-glycerate. 2-Phospho-D-glycerate <=> 3-Phospho-D-glycerate (R01518, EC 5.4.2.11). Catalysed by 2,3-bisphosphoglycerate-dependent phosphoglycerate mutase: QU670_13055.
Step 5: 2-Phospho-D-glycerate <=> Phosphoenolpyruvate. 2-Phospho-D-glycerate <=> Phosphoenolpyruvate + H2O (R00658, EC 4.2.1.11). Catalysed by enolase 1/2/3: eno (QU670_12325).
Step 6: Phosphoenolpyruvate => Pyruvate. ATP + Pyruvate <=> ADP + Phosphoenolpyruvate (R00200, EC 2.7.1.40). Catalysed by pyruvate kinase: pyk (QU670_07645).

[Ornithine biosynthesis, glutamate => ornithine (module M00028, complete in this genome)]
Step 1: L-Glutamate => N-Acetyl-L-glutamate. Acetyl-CoA + L-Glutamate <=> CoA + N-Acetyl-L-glutamate (R00259, EC 2.3.1.1). Catalysed by amino-acid N-acetyltransferase: QU670_03000; glutamate N-acetyltransferase / amino-acid N-acetyltransferase: argJ (QU670_05995).
Step 2: N-Acetyl-L-glutamate => N-Acetyl-L-glutamate 5-phosphate. ATP + N-Acetyl-L-glutamate <=> ADP + N-Acetyl-L-glutamate 5-phosphate (R02649, EC 2.7.2.8). Catalysed by acetylglutamate kinase: argB (QU670_06000).
Step 3: N-Acetyl-L-glutamate 5-phosphate => N-Acetyl-L-glutamate 5-semialdehyde. N-Acetyl-L-glutamate 5-semialdehyde + Orthophosphate + NADP+ <=> N-Acetyl-L-glutamate 5-phosphate + NADPH + H+ (R03443, EC 1.2.1.38). Catalysed by N-acetyl-gamma-glutamyl-phosphate reductase: argC (QU670_05990).
Step 4: N-Acetyl-L-glutamate 5-semialdehyde => N-Acetylornithine. N-Acetylornithine + 2-Oxoglutarate <=> N-Acetyl-L-glutamate 5-semialdehyde + L-Glutamate (R02283, EC 2.6.1.11). Catalysed by acetylornithine/N-succinyldiaminopimelate aminotransferase: QU670_06005.
Step 5: N-Acetylornithine => L-Ornithine. N-Acetylornithine + L-Glutamate <=> L-Ornithine + N-Acetyl-L-glutamate (R02282, EC 2.3.1.35). Catalysed by glutamate N-acetyltransferase / amino-acid N-acetyltransferase: argJ.

[Serine biosynthesis, glycerate-3P => serine (module M00020, complete in this genome)]
Step 1: 3-Phospho-D-glycerate <=> 3-Phosphonooxypyruvate. 3-Phospho-D-glycerate + NAD+ <=> 3-Phosphonooxypyruvate + NADH + H+ (R01513, EC 1.1.1.95). Catalysed by D-3-phosphoglycerate dehydrogenase / 2-oxoglutarate reductase: QU670_00120.
Step 2: 3-Phosphonooxypyruvate <=> O-Phospho-L-serine. O-Phospho-L-serine + 2-Oxoglutarate <=> 3-Phosphonooxypyruvate + L-Glutamate (R04173, EC 2.6.1.52). Catalysed by phosphoserine aminotransferase: serC (QU670_00115).
Step 3: O-Phospho-L-serine => L-Serine. O-Phospho-L-serine + H2O <=> L-Serine + Orthophosphate (R00582, EC 3.1.3.3). Catalysed by phosphoserine phosphatase: serB (QU670_07085).

[Citrate cycle, first carbon oxidation, oxaloacetate => 2-oxoglutarate (module M00010, complete in this genome)]
Step 1: Oxaloacetate + Acetyl-CoA => Citrate. Citrate + CoA <=> Acetyl-CoA + H2O + Oxaloacetate (R00351, EC 2.3.3.1). Catalysed by citrate synthase: QU670_11635.
Step 2: Citrate => Isocitrate. Citrate <=> cis-Aconitate + H2O (R01325, EC 4.2.1.3). Catalysed by aconitate hydratase: acnA (QU670_07370). Then: Isocitrate <=> cis-Aconitate + H2O (R01900, EC 4.2.1.3). Catalysed by aconitate hydratase: acnA. Alternatively: Citrate <=> Isocitrate (R01324, EC 4.2.1.3). Catalysed by aconitate hydratase: acnA.
Step 3: Isocitrate => 2-Oxoglutarate. Isocitrate + NADP+ <=> Oxalosuccinate + NADPH + H+ (R01899, EC 1.1.1.42). Catalysed by isocitrate dehydrogenase: QU670_10650. Then: Oxalosuccinate <=> 2-Oxoglutarate + CO2 (R00268, EC 1.1.1.42). Catalysed by isocitrate dehydrogenase: QU670_10650. Alternatively: Isocitrate + NADP+ <=> 2-Oxoglutarate + CO2 + NADPH + H+ (R00267, EC 1.1.1.42). Catalysed by isocitrate dehydrogenase: QU670_10650.

[Proline biosynthesis, glutamate => proline (module M00015, complete in this genome)]
Step 1: L-Glutamate => L-Glutamyl 5-phosphate. ATP + L-Glutamate <=> ADP + L-Glutamyl 5-phosphate (R00239, EC 2.7.2.11). Catalysed by glutamate 5-kinase: proB (QU670_06805).
Step 2: L-Glutamyl 5-phosphate => L-Glutamate 5-semialdehyde. L-Glutamate 5-semialdehyde + Orthophosphate + NADP+ <=> L-Glutamyl 5-phosphate + NADPH + H+ (R03313, EC 1.2.1.41). Catalysed by glutamate-5-semialdehyde dehydrogenase: QU670_06820.
Step 3: L-Glutamate 5-semialdehyde => (S)-1-Pyrroline-5-carboxylate. L-Glutamate 5-semialdehyde <=> (S)-1-Pyrroline-5-carboxylate + H2O (R03314). Non-enzymatic.
Step 4: (S)-1-Pyrroline-5-carboxylate => L-Proline. L-Proline + NADP+ <=> (S)-1-Pyrroline-5-carboxylate + NADPH + H+ (R01251, EC 1.5.1.2). Catalysed by pyrroline-5-carboxylate reductase: proC (QU670_04935).

[Arginine biosynthesis, ornithine => arginine (module M00844, complete in this genome)]
Step 1: Carbamoyl phosphate + L-Ornithine => L-Citrulline. Carbamoyl phosphate + L-Ornithine <=> Orthophosphate + L-Citrulline (R01398, EC 2.1.3.3). Catalysed by ornithine carbamoyltransferase: argF (QU670_08690), argF (QU670_13790).
Step 2: L-Citrulline + L-Aspartate => N-(L-Arginino)succinate. ATP + L-Citrulline + L-Aspartate <=> AMP + Diphosphate + N-(L-Arginino)succinate (R01954, EC 6.3.4.5). Catalysed by argininosuccinate synthase: QU670_06015.
Step 3: N-(L-Arginino)succinate => L-Arginine + Fumarate. N-(L-Arginino)succinate <=> Fumarate + L-Arginine (R01086, EC 4.3.2.1). Catalysed by argininosuccinate lyase: argH (QU670_06025).

[Cysteine biosynthesis, serine => cysteine (module M00021, complete in this genome)]
Step 1: L-Serine => O-Acetyl-L-serine. L-Serine + Acetyl-CoA <=> O-Acetyl-L-serine + CoA (R00586, EC 2.3.1.30). Catalysed by serine O-acetyltransferase: cysE (QU670_04760).
Step 2: O-Acetyl-L-serine + Hydrogen sulfide => L-Cysteine. O-Acetyl-L-serine + Hydrogen sulfide <=> L-Cysteine + Acetate (R00897, EC 2.5.1.47). Catalysed by cysteine synthase: cysK (QU670_04765).

[Pentose phosphate pathway, non-oxidative phase, fructose-6P => ribose-5P (module M00007, partly present)]
Step 1: D-Fructose 6-phosphate + D-Glyceraldehyde 3-phosphate <=> D-Erythrose 4-phosphate + D-Xylulose 5-phosphate (R01067, EC 2.2.1.1). Catalysed by transketolase: QU670_00225, QU670_00230, tkt (QU670_03135).
Step 2: D-Erythrose 4-phosphate + D-Fructose 6-phosphate <=> Sedoheptulose 7-phosphate + D-Glyceraldehyde 3-phosphate. Reaction R08575. No gene is listed for this step.
Step 3: Sedoheptulose 7-phosphate + D-Glyceraldehyde 3-phosphate <=> D-Ribose 5-phosphate + D-Xylulose 5-phosphate (R01641, EC 2.2.1.1). Catalysed by transketolase: QU670_00225, QU670_00230, tkt.
Step 4: D-Xylulose 5-phosphate <=> D-Ribulose 5-phosphate. D-Ribulose 5-phosphate <=> D-Xylulose 5-phosphate (R01529, EC 5.1.3.1). Catalysed by ribulose-phosphate 3-epimerase: rpe (QU670_08670).
Step 5: D-Ribulose 5-phosphate <=> D-Ribose 5-phosphate. D-Ribose 5-phosphate <=> D-Ribulose 5-phosphate (R01056, EC 5.3.1.6). Catalysed by ribose 5-phosphate isomerase B: QU670_04745, QU670_12060.

[Phenylalanine biosynthesis, chorismate => phenylpyruvate => phenylalanine (module M00024, partly present)]
Step 1: Chorismate <=> Prephenate (R01715, EC 5.4.99.5). Catalysed by chorismate mutase: QU670_04880.
Step 2: Prephenate => Phenylpyruvate. Prephenate <=> Phenylpyruvate + H2O + CO2 (R01373, EC 4.2.1.51). Catalysed by prephenate dehydratase: pheA (QU670_13995).
Step 3: Phenylpyruvate => L-Phenylalanine. L-Phenylalanine + 2-Oxoglutarate <=> Phenylpyruvate + L-Glutamate (R00694, EC 2.6.1.1, 2.6.1.9). Catalysed by aspartate aminotransferase: QU670_03295; histidinol-phosphate aminotransferase: hisC, QU670_05830.

[Tyrosine biosynthesis, chorismate => HPP => tyrosine (module M00025, partly present)]
Step 1: Chorismate => Prephenate. Reaction R01715 (QU670_04880), as in step 1 of module M00024.
Step 2: Prephenate => 3-(4-Hydroxyphenyl)pyruvate. Prephenate + NAD+ <=> 3-(4-Hydroxyphenyl)pyruvate + CO2 + NADH + H+ (R01728, EC 1.3.1.12). Catalysed by prephenate dehydrogenase: QU670_08355.
Step 3: 3-(4-Hydroxyphenyl)pyruvate => L-Tyrosine. L-Tyrosine + 2-Oxoglutarate <=> 3-(4-Hydroxyphenyl)pyruvate + L-Glutamate (R00734, EC 2.6.1.1, 2.6.1.9). Catalysed by aspartate aminotransferase: QU670_03295; histidinol-phosphate aminotransferase: hisC, QU670_05830.

[Isoleucine biosynthesis, pyruvate => 2-oxobutanoate (module M00535, partly present)]
Step 1: Pyruvate => (R)-2-Methylmalate. Reaction R07399. No gene is listed for this step.
Step 2: (R)-2-Methylmalate => 2-Methylmaleate. (R)-2-Methylmalate <=> 2-Methylmaleate + H2O (R03896, EC 4.2.1.35). Catalysed by 3-isopropylmalate/(R)-2-methylmalate dehydratase large subunit: leuC (QU670_06670); 3-isopropylmalate/(R)-2-methylmalate dehydratase small subunit: leuD (QU670_06675).
Step 3: 2-Methylmaleate => D-erythro-3-Methylmalate. 2-Methylmaleate + H2O <=> D-erythro-3-Methylmalate (R03898, EC 4.2.1.35). Catalysed by 3-isopropylmalate/(R)-2-methylmalate dehydratase large subunit: leuC; 3-isopropylmalate/(R)-2-methylmalate dehydratase small subunit: leuD.
Step 4: D-erythro-3-Methylmalate => 2-Oxobutanoate. 2-Oxobutanoate + CO2 + NADH + H+ <=> D-erythro-3-Methylmalate + NAD+ (R00994, EC 1.1.1.85). Catalysed by 3-isopropylmalate dehydrogenase: QU670_06100.

[Cysteine biosynthesis, methionine => cysteine (module M00609, partly present)]
Step 1: L-Methionine => S-Adenosyl-L-methionine. Orthophosphate + Diphosphate + S-Adenosyl-L-methionine <=> ATP + L-Methionine + H2O (R00177, EC 2.5.1.6). Catalysed by S-adenosylmethionine synthetase: metK (QU670_08730).
Step 2: S-Adenosyl-L-methionine => S-Adenosyl-L-homocysteine. Reaction R10404. No gene is listed for this step.
Step 3: S-Adenosyl-L-homocysteine => S-Ribosyl-L-homocysteine. S-Adenosyl-L-homocysteine + H2O <=> S-Ribosyl-L-homocysteine + Adenine (R00194, EC 3.2.2.9). Catalysed by adenosylhomocysteine nucleosidase: mtnN (QU670_14555).
Step 4: S-Ribosyl-L-homocysteine => L-Homocysteine. S-Ribosyl-L-homocysteine <=> (S)-4,5-Dihydroxypentane-2,3-dione + L-Homocysteine (R01291, EC 4.4.1.21). Catalysed by S-ribosylhomocysteine lyase: QU670_14530.
Step 5: L-Homocysteine => L-Cystathionine. Reaction R10305. No gene is listed for this step.
Step 6: L-Cystathionine => L-Cysteine. Reaction R01001. No gene is listed for this step.

[Formaldehyde assimilation, ribulose monophosphate pathway (module M00345, partly present)]
Step 1: D-Ribulose 5-phosphate + Formaldehyde <=> D-arabino-Hex-3-ulose 6-phosphate. Reaction R05338. No gene is listed for this step.
Step 2: D-arabino-Hex-3-ulose 6-phosphate <=> D-Fructose 6-phosphate. Reaction R05339. No gene is listed for this step.
Step 3: D-Fructose 6-phosphate <=> D-Fructose 1,6-bisphosphate. ATP + D-Fructose 6-phosphate <=> ADP + D-Fructose 1,6-bisphosphate (R00756, EC 2.7.1.11). Catalysed by 6-phosphofructokinase 1: QU670_10265; ATP-dependent phosphofructokinase / diphosphate-dependent phosphofructokinase: QU670_08545.
Step 4: D-Fructose 1,6-bisphosphate <=> D-Glyceraldehyde 3-phosphate. D-Fructose 1,6-bisphosphate <=> Glycerone phosphate + D-Glyceraldehyde 3-phosphate (R01068, EC 4.1.2.13). Catalysed by fructose-bisphosphate aldolase, class I: QU670_00575; fructose-bisphosphate aldolase, class II: fbaA (QU670_01835), QU670_12780.

[Further reactions]
* L-2-Amino-6-oxoheptanedioate => meso-2,6-Diaminoheptanedioate. meso-2,6-Diaminoheptanedioate + NADP+ + H2O <=> L-2-Amino-6-oxoheptanedioate + Ammonia + NADPH + H+ (R02755, EC 1.4.1.16). Catalysed by diaminopimelate dehydrogenase: QU670_12075.
* L-Threonine => 2-Oxobutanoate. L-Threonine <=> 2-Oxobutanoate + Ammonia (R00996, EC 4.3.1.19). Catalysed by threonine dehydratase: QU670_02495, ilvA (QU670_12215).
* O-Phospho-L-homoserine => L-Threonine. O-Phospho-L-homoserine + H2O <=> L-Threonine + Orthophosphate (R01466, EC 4.2.3.1). Catalysed by threonine synthase: thrC (QU670_00080).
* L-Arogenate => L-Phenylalanine. L-Arogenate <=> L-Phenylalanine + H2O + CO2 (R00691, EC 4.2.1.51). Catalysed by prephenate dehydratase: pheA.
* D-Ribose 5-phosphate => 5-Phospho-alpha-D-ribose 1-diphosphate. ATP + D-Ribose 5-phosphate <=> AMP + 5-Phospho-alpha-D-ribose 1-diphosphate (R01049, EC 2.7.6.1). Catalysed by ribose-phosphate pyrophosphokinase: QU670_12415.
* 3-Methyl-2-oxobutanoic acid => alpha-Isopropylmalate. alpha-Isopropylmalate + CoA <=> Acetyl-CoA + 3-Methyl-2-oxobutanoic acid + H2O (R01213, EC 2.3.3.13). Catalysed by 2-isopropylmalate synthase: leuA (QU670_07025).
* alpha-Isopropylmalate => (2R,3S)-3-Isopropylmalate. (2R,3S)-3-Isopropylmalate <=> alpha-Isopropylmalate (R10170, EC 4.2.1.33). Catalysed by 3-isopropylmalate/(R)-2-methylmalate dehydratase large subunit: leuC; 3-isopropylmalate/(R)-2-methylmalate dehydratase small subunit: leuD.
* (2R,3S)-3-Isopropylmalate => 4-Methyl-2-oxopentanoate. (2R,3S)-3-Isopropylmalate + NAD+ <=> 4-Methyl-2-oxopentanoate + CO2 + NADH + H+ (R10052, EC 1.1.1.85). Catalysed by 3-isopropylmalate dehydrogenase: QU670_06100.
* L-Aspartate <=> Oxaloacetate. L-Aspartate + 2-Oxoglutarate <=> Oxaloacetate + L-Glutamate (R00355, EC 2.6.1.1). Catalysed by aspartate aminotransferase: QU670_03295.
* L-Glutamate => L-Glutamine. ATP + L-Glutamate + Ammonia <=> ADP + Orthophosphate + L-Glutamine (R00253, EC 6.3.1.2). Catalysed by glutamine synthetase: glnA (QU670_09195), QU670_09210.
* Glycine <=> L-Serine. 5,10-Methylenetetrahydrofolate + Glycine + H2O <=> Tetrahydrofolate + L-Serine (R00945, EC 2.1.2.1). Catalysed by glycine hydroxymethyltransferase: glyA (QU670_04350).
* L-Serine => Pyruvate. L-Serine <=> Pyruvate + Ammonia (R00220, EC 4.3.1.17, 4.3.1.19). Catalysed by L-serine dehydratase: QU670_14310; threonine dehydratase: QU670_02495, ilvA.
* (S)-1-Pyrroline-5-carboxylate => L-Proline. L-Proline + NAD+ <=> (S)-1-Pyrroline-5-carboxylate + NADH + H+ (R01248, EC 1.5.1.2). Catalysed by pyrroline-5-carboxylate reductase: proC.
* O-Phospho-L-serine => L-Cysteine. O-Phospho-L-serine + Hydrogen sulfide <=> L-Cysteine + Orthophosphate (R07274, EC 2.5.1.47). Catalysed by cysteine synthase: cysK.
* L-Histidinol => L-Histidine. L-Histidinol + 2 NAD+ + H2O <=> L-Histidine + 2 NADH + 2 H+ (R01158, EC 1.1.1.23). Catalysed by histidinol dehydrogenase: hisD.
* L-Leucine <=> 4-Methyl-2-oxopentanoate. L-Leucine + 2-Oxoglutarate <=> 4-Methyl-2-oxopentanoate + L-Glutamate (R01090, EC 2.6.1.42). Catalysed by branched-chain amino acid aminotransferase: QU670_06105.

[Modules complete in this genome]
* Lysine biosynthesis, DAP dehydrogenase pathway, aspartate => lysine (M00526)
* Valine/isoleucine biosynthesis, pyruvate => valine / 2-oxobutanoate => isoleucine (M00019)
* Serine biosynthesis, glycerate-3P => serine (M00020)
* Cysteine biosynthesis, serine => cysteine (M00021)
* Shikimate pathway, phosphoenolpyruvate + erythrose-4P => chorismate (M00022)
* Tryptophan biosynthesis, chorismate => tryptophan (M00023)
* Histidine biosynthesis, PRPP => histidine (M00026)
* Ornithine biosynthesis, glutamate => ornithine (M00028)
* Citrate cycle, first carbon oxidation, oxaloacetate => 2-oxoglutarate (M00010)
* Glycolysis, core module involving three-carbon compounds (M00002)
* PRPP biosynthesis, ribose-5P => PRPP (M00005)
* Proline biosynthesis, glutamate => proline (M00015)
* Lysine biosynthesis, succinyl-DAP pathway, aspartate => lysine (M00016)
* Methionine biosynthesis, aspartate => homoserine => methionine (M00017)
* Threonine biosynthesis, aspartate => homoserine => threonine (M00018)
* Isoleucine biosynthesis, threonine => 2-oxobutanoate => isoleucine (M00570)
* Leucine biosynthesis, 2-oxoisovalerate => 2-oxoisocaproate (M00432)
* Arginine biosynthesis, ornithine => arginine (M00844)
